One subsystem of Supplementary_file_-_S4 (zoey-rw/soil_microbe_GEMs), a genome-scale metabolic model of an organism or community that the file does not name: 13 reactions and 48 genes.

reaction | equation | compartment | EC | gene rule | PMID
Acetate:CoA ligase (AMP-forming) | Coenzyme A + ATP + Acetate → Acetyl-CoA + AMP + Diphosphate | cytoplasm | 6.2.1.1 | bll0975 or bll7367 or blr0107 or blr0573 or blr3958 | -
acetyl-CoA:phosphate acetyltransferase | Acetyl-CoA + Phosphate ⇌ Coenzyme A + Acetyl phosphate | cytoplasm | 2.3.1.8 | blr3457 | -
carbon-monoxide:acceptor oxidoreductase | H2O + Acceptor + CO ⇌ CO2 + Reduced acceptor | cytoplasm | 1.2.99.2 | (bll3376 or bll5665 or bll6238 or blr0335 or blr3352) and (bll3968 or bll5914 or bll6237 or bll7271 or blr0336 or blr3350) and (bll5664 or bll6239 or blr0337 or blr3351) | -
2-phospho-D-glycerate hydro-lyase (phosphoenolpyruvate-forming) | D-Glycerate 2-phosphate ⇌ H2O + Phosphoenolpyruvate | cytoplasm | 4.2.1.11 | bll4794 | -
Formate:NAD+ oxidoreductase | Nicotinamide adenine dinucleotide + Formate ⇌ Nicotinamide adenine dinucleotide - reduced + CO2 | cytoplasm | 1.2.1.2 | (bll3136 or bll5478 or blr2317) and (bll3137 or bll5476) and (bll3138 or bll5475) and blr2316 and bsl3134 | -
hydrogen:ferredoxin oxidoreductase; reduced ferredoxin:H+ oxidoreductase | 2 H+ + 2 Reduced ferredoxi → 2 H2 + 2 Oxidized ferredoxi | extracellular | 1.12.7.2 | bll6944 | -
5-methyltetrahydrofolate:NADP+ oxidoreductase | Nicotinamide adenine dinucleotide phosphate + 5-Methyltetrahydrofolate ⇌ 2 H+ + Nicotinamide adenine dinucleotide phosphate - reduced + 5,10-Methylenetetrahydrofolate | cytoplasm | 1.5.1.20 | bll1419 | -
2-Phospho-D-glycerate 2,3-phosphomutase | D-Glycerate 2-phosphate ⇌ 3-Phospho-D-glycerate | cytoplasm | 5.4.2.1 | blr0686 | -
3-Phospho-D-glycerate:NAD+ 2-oxidoreductase | Nicotinamide adenine dinucleotide + 3-Phospho-D-glycerate → H+ + Nicotinamide adenine dinucleotide - reduced + 3-Phosphohydroxypyruvate | cytoplasm | 1.1.1.95 | bll2918 or bll6549 or bll6814 or bll7401 or bll7965 or blr3173 or blr4558 or blr7063 | -
3-Phosphoserine:2-oxoglutarate aminotransferase | L-Glutamate + 3-Phosphohydroxypyruvate ⇌ 2-Oxoglutarate + O-Phospho-L-serine | cytoplasm | 2.6.1.52 | bll7402 | -
O-phospho-L-serine phosphohydrolase | H2O + O-Phospho-L-serine → Phosphate + L-Serine | cytoplasm | 3.1.3.3 | blr6505 | -
L-Serine:glyoxylate aminotransferase | Glyoxylate + L-Serine ⇌ Glycine + Hydroxypyruvate | cytoplasm | 2.6.1.45 | bll6037 or bll6039 or blr0373 | -
ATP:pyruvate,water phosphotransferase | H2O + Pyruvate + ATP → 2 H+ + Phosphate + AMP + Phosphoenolpyruvate | cytoplasm | 2.7.9.2 | blr4655 | -

Genes: bll0975, bll7367, blr0107, blr0573, blr3958, bll3376, bll5665, bll6238, blr0335, blr3352, bll3968, bll5914, bll6237, bll7271, blr0336, blr3350, bll5664, bll6239, blr0337, blr3351, bll4794, bll3136, bll5478, blr2317, bll3137, bll5476, bll3138, bll5475, blr2316, bsl3134, bll6944, bll1419, bll2918, bll6549, bll6814, bll7401, bll7965, blr3173, blr4558, blr7063, blr0686, blr4655, bll7402, blr6505, blr3457, bll6037, bll6039, blr0373

Subsystem: bja00680